fructan biosynthesis in an organism or community that the file does not name
Subsystem of ecoli_k12_genome (kshitijtandon/fisabio-gapseq-workshop), a genome-scale metabolic model of an organism or community that the file does not name. It holds 3 reactions and 1 gene.

1. sucrose:sucrose 1'-beta-D-fructosyltransferase (rxn00012_c0), EC 2.4.1.99
   2 Sucrose ⇌ D-Glucose + 1F-beta-D-Fructosylsucrose  (cytosol)
   Genes: NP_414660.1
   KEGG R00015, R06135; MetaNetX MNXR106339

2. sucrose:sucrose 1'-beta-D-fructosyltransferase (rxn15003_c0), EC 2.4.1.99
   2 Sucrose ⇌ 1F-beta-D-Fructosylsucrose + beta-D-Glucose  (cytosol)
   Genes: NP_414660.1

3. sucrose:sucrose 1'-beta-D-fructosyltransferase (rxn15004_c0), EC 2.4.1.99
   2 Sucrose ⇌ 1F-beta-D-Fructosylsucrose + ALPHA-D-GLUCOSE  (cytosol)
   Genes: NP_414660.1